Organism: Saccharomyces cerevisiae
Category: Metabolic

Reactions and transport
1. Hydrogen Ion + Glycerone phosphate + NADPH => NADP + Glycerol 3-phosphate
2. (2E)-Hexadecenoyl-CoA + Glycerol 3-phosphate => Coenzyme A + 1-palmitoylglycerol 3-phosphate; enzyme: Glycerol-3-phosphate O-acyltransferase (GPT2, SCT1)
3. Palmityl-CoA + 1-palmitoylglycerol 3-phosphate => Coenzyme A + PA(16:0/16:1(11Z)); enzyme: oleoyl-CoA: lysophosphatidate acyltransferase (LOA1, ALE1, TGL4, SLC1, TGL5)
4. Transport: PA(16:0/16:1(11Z)) [Mitochondrial Outer Membrane] => PA(16:0/16:1(11Z)) [Inner Membrane]; transporter: Ups1/Mdm35p heterodimer (UPS1, MDM35)
5. Transport: PA(16:0/16:1(11Z)) [Endoplasmic Reticulum] => PA(16:0/16:1(11Z)) [Mitochondrial Outer Membrane]; transporter: ERMES COMPLEX (MMM1, MDM12, MDM10, MDM34)
6. Cytidine triphosphate + PA(16:0/16:1(11Z)) + Hydrogen Ion => CDP-DG(16:0/16:1(11Z)) + Pyrophosphate; enzyme: Phosphatidate cytidylyltransferase (CDS1, TAM41); EC 2.7.7.41
7. CDP-DG(16:0/16:1(11Z)) + Glycerol 3-phosphate => Cytidine monophosphate + Hydrogen Ion + PGP(16:0/16:1(11Z)); enzyme: CDP-diacylglycerol--glycerol-3-phosphate 3-phosphatidyltransferase (PGS1); EC 2.7.8.5
8. Water + PGP(16:0/16:1(11Z)) => PG(16:0/16:1(11Z)) + Phosphate; enzyme: Phosphatidylglycerophosphatase GEP4, mitochondrial (GEP4); EC 3.1.3.27
9. PG(16:0/16:1(11Z)) + CDP-DG(18:1(11Z)/18:1(9Z)) => Cytidine monophosphate + Hydrogen Ion + CL(16:0/16:1(11Z)/18:1(11Z)/18:1(9Z)); enzyme: Cardiolipin synthase (CMP-forming) (CRD1); EC 2.7.8.41
10. CL(16:0/16:1(11Z)/18:1(11Z)/18:1(9Z)) => CL(16:0/16:1(11Z)/18:1(11Z)/18:1(9Z)) (the change is not specified)
11. CL(16:0/16:1(11Z)/18:1(11Z)/18:1(9Z)) => 1-MLCL(0:0/16:0/16:0/16:0); enzyme: lipase Cldp1 (CENPK1137D_3078)
12. 1-MLCL(0:0/16:0/16:0/16:0) => 2-MLCL(16:0/16:0/16:0/0:0)
13. 2-MLCL(16:0/16:0/16:0/0:0) => 2-MLCL(16:0/16:0/16:0/0:0) (the change is not specified)
14. 2-MLCL(16:0/16:0/16:0/0:0) => CL(16:0/16:1(11Z)/18:1(11Z)/18:1(9Z)); enzyme: transacylase Taz1p (CENPK1137D_1833)

Proteins
Glycerol-3-phosphate O-acyltransferase 2 (GPT2, P36148); Glycerol-3-phosphate O-acyltransferase 1 (SCT1, P32784); acyl-CoA:lyso-phospholipid acyltransferase (ALE1, Q08548); Probable 1-acyl-sn-glycerol-3-phosphate acyltransferase (SLC1, P33333); Lipase 4 (TGL4, P36165); Lysophosphatidic acid:oleoyl-CoA acyltransferase 1 (LOA1, Q06508); Lipase 5 (TGL5, Q12043); CDP-diacylglycerol--glycerol-3-phosphate 3-phosphatidyltransferase (PGS1, P25578); Phosphatidate cytidylyltransferase, mitochondrial (TAM41, P53230); Phosphatidylglycerophosphatase GEP4, mitochondrial (GEP4, P38812); Protein UPS1, mitochondrial (UPS1, Q05776); Mitochondrial distribution and morphology protein 34 (MDM34, P53083); Phosphatidate cytidylyltransferase (CDS1, P38221); Mitochondrial distribution and morphology protein 35 (MDM35, O60200); Maintenance of mitochondrial morphology protein 1 (MMM1, P41800); Mitochondrial distribution and morphology protein 10 (MDM10, P18409); Mitochondrial distribution and morphology protein 12 (MDM12, Q92328); Cardiolipin synthase (CMP-forming) (CRD1, Q07560); lipase Cldp1 (CENPK1137D_3078, N1P9W4); transacylase Taz1p (CENPK1137D_1833, N1NWI7)

Metabolites
(2E)-Hexadecenoyl-CoA; 1-MLCL(0:0/16:0/16:0/16:0); 1-palmitoylglycerol 3-phosphate; 2-MLCL(16:0/16:0/16:0/0:0); CDP-DG(16:0/16:1(11Z)); CDP-DG(18:1(11Z)/18:1(9Z)); CL(16:0/16:1(11Z)/18:1(11Z)/18:1(9Z)); Coenzyme A; Cytidine monophosphate; Cytidine triphosphate; Glycerol 3-phosphate; Glycerone phosphate; Hydrogen Ion; NADP; NADPH; PA(16:0/16:1(11Z)); PG(16:0/16:1(11Z)); PGP(16:0/16:1(11Z)); Palmityl-CoA; Phosphate; Pyrophosphate; Water

Summary
The biosynthesis of cardiolipin (CL) begins in the endoplasmic reticulum. Glycerone phosphate interacts with an NADPH resulting in the release of NADP and glycerol 3-phosphate. Glycerol 3-phosphate reacts with glycerol-3-phosphate O-acyltransferase resulting in the release of 1-acyl-sn-glycerol 3-phosphate (lysophosphatidic acid or LysoPA). The resulting compound reacts with an acyl-CoA via lysophosphatidate acyltransferase, resulting in the release of a phosphatidic acid (PA or 1,2-diacyl-sn-glycerol 3-phosphate). Phosphatidic acid is transported to the mitochondrial outer membrane. Once in, it gets transported into the mitochondrial inner membrane. The phosphatidic acid reacts with cytidine triphosphate through a phosphatidate cytidyltransferase resulting in the release of a CDP-diacylglycerol (CDP-DG). The resulting compound reacts with a glycerol 3-phosphate through a CDP-diacylglycerol-glycerol-3-phosphate 3-phosphatidyltransferase resulting in the release of cytidine monophosphate and phosphatidylglycerophosphate (PGP). PGP reacts with phosphatidylglycerophosphatase GEP4 resulting in the release of phosphatidylglycerol (PG). PG reacts with a CDP-DG through a cardiolipin synthase resulting in the release of CL and cytidine monophosphate. Cardiolipin remodelling begins with the removal of an acyl chain to form 1-monolysocardiolipin (1-MLCL) via the lipase Cld1p. This is followed by the enzyme Taz1p transferring an acyl chain from a phospholipid (e.g. phosphatidylcholine) to reform cardiolipin.

References
PMID 24184646

Pathway: Cardiolipin Biosynthesis CL(16:0/16:1(11Z)/18:1(11Z)/18:1(9Z)) (SMP0011642, PW012500)